Cardiolipin Biosynthesis CL(i-15:0/i-17:0/i-19:0/i-19:0) (PW550175)

Organism: Mus musculus
Category: Metabolic
Propagated by homology from PW478204

Description:
Cardiolipin (CL) is an important component of the inner mitochondrial membrane where it constitutes about 20% of the total lipid composition. It is essential for the optimal function of numerous enzymes that are involved in mitochondrial energy metabolism (Wikipedia). Cardiolipin biosynthesis occurs mainly in the mitochondria, but there also exists an alternative synthesis route for CDP-diacylglycerol that takes place in the endoplasmic reticulum. This second route may supplement this pathway. All membrane-localized enzymes are coloured dark green in the image. First, dihydroxyacetone phosphate (or glycerone phosphate) from glycolysis is used by the cytosolic enzyme glycerol-3-phosphate dehydrogenase [NAD(+)] to synthesize sn-glycerol 3-phosphate. Second, the mitochondrial outer membrane enzyme glycerol-3-phosphate acyltransferase esterifies an acyl-group to the sn-1 position of sn-glycerol 3-phosphate to form 1-acyl-sn-glycerol 3-phosphate (lysophosphatidic acid or LPA). Third, the enzyme 1-acyl-sn-glycerol-3-phosphate acyltransferase converts LPA into phosphatidic acid (PA or 1,2-diacyl-sn-glycerol 3-phosphate) by esterifying an acyl-group to the sn-2 position of the glycerol backbone. PA is then transferred to the inner mitochondrial membrane to continue cardiolipin synthesis. Fourth, magnesium-dependent phosphatidate cytidylyltransferase catalyzes the conversion of PA into CDP-diacylglycerol. Fifth, CDP-diacylglycerol--glycerol-3-phosphate 3-phosphatidyltransferase synthesizes phosphatidylglycerophosphate (PGP). Sixth, phosphatidylglycerophosphatase and protein-tyrosine phosphatase dephosphorylates PGP to form phosphatidylglycerol (PG). Last, cardiolipin synthase catalyzes the synthesis of cardiolipin by transferring a phosphatidyl group from a second CDP-diacylglycerol to PG. It requires a divalent metal cation cofactor.

Proteins:
Glycerol-3-phosphate dehydrogenase [NAD(+)], cytoplasmic (Gpd1, P13707); Glycerol-3-phosphate dehydrogenase [NAD(+)], cytoplasmic (Gpd1, Q5DTS5); 1-Acyl-sn-glycerol-3-phosphate acyltransferase epsilon (Agpat5, Q9D1E8); 1-acyl-sn-glycerol-3-phosphate acyltransferase epsilon (Agpat5, Q8CGN6); Phosphatidate cytidylyltransferase 2 (Cds2, Q99L43); Phosphatidate cytidylyltransferase 2 (Cds2, Q6NSU1); CDP-diacylglycerol--glycerol-3-phosphate 3-phosphatidyltransferase, mitochondrial (Pgs1, Q8BHF7); CDP-diacylglycerol--glycerol-3-phosphate 3-phosphatidyltransferase, mitochondrial (Pgs1, Q8R4R7); Phosphatidylglycerophosphatase and protein-tyrosine phosphatase 1 (Ptpmt1, Q66GT5); Phosphatidylglycerophosphatase and protein-tyrosine phosphatase 1 (Ptpmt1, Q9D622); Glycerol-3-phosphate acyltransferase; Cardiolipin synthase

Genes in the diagram:
Gpam, Crls1

Metabolites:
CDP-DG(i-15:0/i-17:0); CDP-DG(i-19:0/i-19:0); Coenzyme A; Cytidine monophosphate; Cytidine triphosphate; Dihydroxyacetone phosphate; Glycerol 3-phosphate; Hydrogen Ion; Isoheptadecanoyl-CoA; Isopentadecanoyl-CoA; LysoPA(i-15:0/0:0); NAD; NADH; PA(i-15:0/i-17:0); PG(16:0/16:0); Phosphate; Pyrophosphate; Water

Reactions among these elements:
1. Dihydroxyacetone phosphate + NADH => Glycerol 3-phosphate + NAD; catalyst: Glycerol-3-phosphate dehydrogenase [NAD(+)], cytoplasmic (Gpd1)
2. Isopentadecanoyl-CoA + Glycerol 3-phosphate => Coenzyme A + LysoPA(i-15:0/0:0); catalyst: Glycerol-3-phosphate acyltransferase